Enterobacter_cloacae (RamanLab/Metabolic-Modelling-of-the-ISS-Microbiome): superpathway of chorismate metabolism
Organism: Enterobacter cloacae
3 reactions and 1 gene.
The model file names no subsystems; reactions are grouped by the subsystem or pathway that their identifiers have in BiGG, VMH, KEGG or MetaCyc, so a group may be only a fragment of its pathway.

reaction | equation | compartment | EC | gene rule | PMID
rxn00299_c0: GTP 7,8-8,9-dihydrolase | H2O + GTP -> Formate + H+ + 7,8-Dihydroneopterin 3'-triphosphate | cytosol | 3.5.4.16 | B1H42_04970 | -
rxn08333_c0: 1,4-dihydroxy-2-naphthoate octaprenyltransferase | 1-4-Dihydroxy-2-naphthoate + Farnesylfarnesylgeraniol -> PPi + CO2 + 2-Demethylmenaquinol 8 | cytosol | 2.5.1.74 | - | -
rxn08130_c0: S-adenosylmethione:2-demthylmenaquinole methyltransferase (menaquinone 8) | S-Adenosyl-L-methionine + 2-Demethylmenaquinol 8 -> Menaquinol 8 + S-Adenosyl-homocysteine + H+ | cytosol | 2.1.1.163 | - | -